One subsystem of Model Exported from COBRA Toolbox (ashi198/GSMM_internship), a genome-scale metabolic model of an organism or community that the file does not name: 3 reactions and 7 genes.

reaction | equation | compartment | EC | gene rule | PMID
L-tyrosine:2-oxoglutarate aminotransferase | 2-Oxoglutarate + L-Tyrosine <=> L-Glutamate + 3-(4-Hydroxyphenyl)pyruvate | unknownCompartment1 | - | WP_017110067.1 or WP_102299537.1 or WP_017108210.1 or WP_065105784.1 or WP_102295757.1 | -
L-tyrosine carboxy-lyase (tyramine-forming) | L-Tyrosine <=> CO2 + Tyramine | unknownCompartment1 | - | WP_198592804.1 or WP_102336576.1 | -
3,4-Dihydroxy-L-phenylalanine carboxy-lyase | 3,4-Dihydroxy-L-phenylalanine <=> CO2 + Dopamine | unknownCompartment1 | - | WP_198592804.1 | -

Genes: WP_017110067.1, WP_102299537.1, WP_017108210.1, WP_065105784.1, WP_102295757.1, WP_198592804.1, WP_102336576.1

Subsystem: Isoquinoline alkaloid biosynthesis